One subsystem of Path2Models BMID000000142044, a genome-scale metabolic model of Ruthia magnifica subsp. Calyptogena magnifica: 10 reactions and 7 genes.
The model assigns no subsystems; reactions are grouped by the KEGG pathway of their KEGG reaction, so a group may be only a fragment of its pathway. Arrows are two-way because the pipeline did not curate directions.

- H(+) + L-glutamine zwitterion + ADP + phosphate ⇌ NH4(+) + ATP + L-glutamate in the intracellular. L-Glutamate:ammonia ligase (ADP-forming) (EC 6.3.1.2), encoded by Rmag_0498.
- H(+) + 2-oxoglutarate + L-glutamine zwitterion + NADPH ⇌ NADP(+) + 2 L-glutamate in the intracellular. L-Glutamate:NADP+ oxidoreductase (transaminating) (EC 1.4.1.13), encoded by Rmag_0871 or Rmag_1018 or Rmag_0425 or Rmag_0373.
- H(+) + NADH(2-) + 2-oxoglutarate + L-glutamine zwitterion ⇌ NAD(+) + 2 L-glutamate in the intracellular. L-glutamate:NAD+ oxidoreductase (transaminating) (EC 1.4.1.14), encoded by Rmag_0871 or Rmag_1018 or Rmag_0425 or Rmag_0373.
- H2O + NAD(+) + L-glutamate ⇌ H(+) + NADH(2-) + NH4(+) + 2-oxoglutarate in the intracellular. L-glutamate:NAD+ oxidoreductase (deaminating) (EC 1.4.1.2, 1.4.1.3, 1.4.1.4), encoded by Rmag_0425 or Rmag_0871 or Rmag_1018.
- H2O + NADP(+) + L-glutamate ⇌ H(+) + NH4(+) + 2-oxoglutarate + NADPH in the intracellular. L-Glutamate:NADP+ oxidoreductase (deaminating) (EC 1.4.1.13, 1.4.1.2, 1.4.1.3, 1.4.1.4), encoded by Rmag_0425 or Rmag_0871 or Rmag_1018.
- 5 H(+) + 3 NADH(2-) + nitrite ⇌ NH4(+) + 2 H2O + 3 NAD(+) in the intracellular. NIRBD-RXN.c (EC 1.6.6.-, 1.7.1.4), encoded by Rmag_0688.
- 5 H(+) + nitrite + 3 NADPH ⇌ NH4(+) + 2 H2O + 3 NADP(+) in the intracellular. Nitrite reductase (NAD(P)H) (EC 1.7.1.4), encoded by Rmag_0688.
- 7 H(+) + nitrite + 6 reduced ferredoxin ⇌ NH4(+) + 6 oxidized ferredoxin + 2 H2O in the intracellular. Ammonia:ferredoxin oxidoreductase (EC 1.7.7.1), encoded by Rmag_0688.
- 6 H(+) + nitrite + 6 ferrocytochrome c ⇌ NH4(+) + 2 H2O + 6 ferricytochrome c in the intracellular. ammonia:ferricytochrome-c oxidoreductase (EC 1.7.2.2), encoded by Rmag_0688.
- H(+) + bicarbonate ⇌ CO(2) + H2O in the intracellular. carbonate hydro-lyase (carbon-dioxide-forming) (EC 1.6.5.4, 4.2.1.1), encoded by Rmag_0988.

Genes: Rmag_0871, Rmag_1018, Rmag_0425, Rmag_0373, Rmag_0498, Rmag_0688, Rmag_0988

Subsystem: Nitrogen metabolism